One subsystem of KBase model GCF_000024865.1, a genome-scale metabolic model of Streptosporangium roseum DSM 43021: 9 reactions and 9 genes.
The model file names no subsystems; reactions are grouped by the subsystem or pathway that their identifiers have in BiGG, VMH, KEGG or MetaCyc, so a group may be only a fragment of its pathway.

reaction | equation | compartment | EC | gene rule | PMID
rxn03012 | L-2-Amino-6-oxopimelate -> H2O + H+ + tetrahydrodipicolinate | cytosol | 3.5.99.- | - | -
Succinyl-CoA:2,3,4,5-tetrahydropyridine-2,6-dicarboxylate N-succinyltransferase | H2O + Succinyl-CoA + tetrahydrodipicolinate <-> CoA + N-Succinyl-L-2-amino-6-oxopimelate | cytosol | 2.3.1.117 | SROS_RS40710 and SROS_RS29600 | -
N-Succinyl-L-2,6-diaminoheptanedioate:2-oxoglutarate amino-transferase | 2-Oxoglutarate + N-Succinyl-L-2,6-diaminopimelate <-> L-Glutamate + N-Succinyl-L-2-amino-6-oxopimelate | cytosol | 2.6.1.17 | SROS_RS29305 | -
N-Succinyl-LL-2,6-diaminoheptanedioate amidohydrolase | H2O + N-Succinyl-L-2,6-diaminopimelate <-> Succinate + LL-2,6-Diaminopimelate | cytosol | 3.5.1.18 | SROS_RS40700 | -
LL-2,6-Diaminoheptanedioate 2-epimerase | LL-2,6-Diaminopimelate <-> meso-2,6-Diaminopimelate | cytosol | 5.1.1.7 | SROS_RS10810 | -
meso-2,6-diaminoheptanedioate carboxy-lyase (L-lysine-forming) | H+ + meso-2,6-Diaminopimelate -> CO2 + L-Lysine | cytosol | 4.1.1.20 | SROS_RS26885 and SROS_RS40400 and SROS_RS07865 and SROS_RS18225 | -
UDP-N-acetylmuramoyl-L-alanyl-D-glutamate:(L)-meso-2,6-diaminoheptanedioate gamma-ligase (ADP-forming) | ATP + meso-2,6-Diaminopimelate + UDP-N-acetylmuramoyl-L-alanyl-D-glutamate -> ADP + Phosphate + H+ + UDP-N-acetylmuramoyl-L-alanyl-D-gamma-glutamyl-meso-2-6-diaminopimelate | cytosol | 6.3.2.13 | - | -
UDP-N-acetylmuramoyl-L-alanyl-D-glutamyl-meso-2,6-diaminoheptanedioate:D-alanyl-D-alanine ligase(ADP-forming) | ATP + Ala-Ala + UDP-N-acetylmuramoyl-L-alanyl-D-gamma-glutamyl-meso-2-6-diaminopimelate -> ADP + Phosphate + H+ + UDP-N-acetylmuramoyl-L-alanyl-D-glutamyl-6-carboxy-L-lysyl-D-alanyl- D-alanine | cytosol | 6.3.2.10, 6.3.2.15 | - | -
2,3,4,5-Tetrahydrodipicolinate:NADP+ oxidoreductase | NADPH + H+ + Dihydrodipicolinate -> NADP + tetrahydrodipicolinate | cytosol | 1.3.1.26 | - | -

Genes: SROS_RS10810, SROS_RS26885, SROS_RS40400, SROS_RS07865, SROS_RS18225, SROS_RS29305, SROS_RS40710, SROS_RS29600, SROS_RS40700

Subsystem: Lysine biosynthesis